Pathway: Ribosome biogenesis in eukaryotes - Pseudomonas savastanoi pv. savastanoi
KEGG pathway psav03008
Organism: Pseudomonas savastanoi pv. savastanoi (Prokaryotes > Bacteria > other Gammaproteobacteria > Pseudomonas)
Genes are placed on KEGG's reference pathway by orthology. The organism may not use every step.
Only part of this genome's gene assignments is listed here.
Class: Genetic Information Processing > Translation

[Genes]
PSA3335_03580: oligoribonuclease [K13288; EC 3.1.-.-]
